AGORA2 Streptococcus pneumoniae GA05248: Glycine, serine, alanine, and threonine metabolism
Organism: Streptococcus pneumoniae GA05248
11 reactions and 9 genes.

1. aspartate kinase, irreversible (ASPKi)
   L-aspartate + ATP -> 4-Phospho-L-aspartate + ADP  (cytosol)
   Genes: 760749.3.367.peg

2. aspartate-semialdehyde dehydrogenase (ASAD), EC 1.2.1.11
   L-Aspartate 4-semialdehyde + NADP+ + phosphate <-> 4-Phospho-L-aspartate + H+ + NADPH  (cytosol)
   Genes: 760749.3.783_2.peg

3. homoserine dehydrogenase (NADH) (HSDx), EC 1.1.1.3
   L-homoserine + NAD+ <-> L-Aspartate 4-semialdehyde + H+ + NADH  (cytosol)
   Genes: 760749.3.1234.peg

4. homoserine dehydrogenase (NADPH) (HSDy), EC 1.1.1.3
   L-homoserine + NADP+ <-> L-Aspartate 4-semialdehyde + H+ + NADPH  (cytosol)
   Genes: 760749.3.1234.peg

5. homoserine kinase (HSK), EC 2.7.1.39
   ATP + L-homoserine -> ADP + H+ + O-phosphonato-L-homoserine(2-)  (cytosol)
   Genes: 760749.3.1233_6.peg

6. Threonine Synthase (THRS), EC 4.2.3.1
   H2O + O-phosphonato-L-homoserine(2-) -> phosphate + L-threonine  (cytosol)
   Genes: 760749.3.2044.peg

7. L-Threonine Deaminase (THRD_L), EC 4.3.1.19
   L-threonine -> 2-Oxobutanoate + Ammonium  (cytosol)
   Genes: 760749.3.404_3.peg

8. 3-Phospho-D-glycerateNAD+ 2-oxidoreductase (PGCDr), EC 1.1.1.95
   3-Phospho-D-glycerate + NAD+ <-> 3-phosphonatooxypyruvate(3-) + H+ + NADH  (cytosol)

9. Phosphoserine Transaminase (PSERT), EC 2.6.1.52
   3-phosphonatooxypyruvate(3-) + L-glutamate -> 2-Oxoglutarate + O-Phospho-L-serine  (cytosol)

10. Phosphoserine Phosphatase (L-Serine) (PSP_L), EC 3.1.3.3
   H2O + O-Phospho-L-serine -> phosphate + L-serine  (cytosol)
   Genes: 760749.3.875_4.peg or 760749.3.876_4.peg

11. Glycine Hydroxymethyltransferase, Reversible (GHMT2r), EC 2.1.2.1
   L-serine + 5,6,7,8-Tetrahydrofolate <-> Glycine + H2O + 5,10-Methylenetetrahydrofolate  (cytosol)
   Genes: 760749.3.792.peg